Exchange and demand reactions in Faecalitalea cylindroides T2 87
Subsystem of EMBL GEMs Faecalitalea cylindroides T2 87, a genome-scale metabolic model of Faecalitalea cylindroides T2 87. It holds 97 reactions.

Boundary reactions, extracellular space, both ways: D-Glucose; H2O; Meso-2,6-Diaminoheptanedioate; H+; 2 Hydroxymethyl phenol; L-Leucine; 3'-AMP; 3-Oxoadipate; L-alanine-D-glutamate-meso-2,6-diaminoheptanedioate; 4-Aminobenzoate; L-Alanine; Chloride; 6-Phospho-D-gluconate; L-Arabinose; L Arabinitol; 4-Aminobutanoate; Acetaldehyde; Acetate; Choline; N-Acetyl-D-mannosamine; Phosphate; Ammonium; Adenine; D-Alanyl-D-alanine; L-Asparagine; D-Alanine; L-Glutamine; Glycine; L-Threonine; L-Arginine; AMP; Maltose; N-Acetyl-D-glucosamine(anhydrous)N-Acetylmuramic acid; D Arabinose; Fe3+; Arbutin; L-Lysine; L-Aspartate; L-Phenylalanine; Potassium; L-Proline; Cellobiose; Methanol; Alpha Methyl D glucoside; Beta Methylglucoside; Butanol; Benzoate; Calcium; Chorismate; Citrate; Magnesium; Mn2+; Co2+; Zinc; Succinate; CO2; Cu2+; O2; L-Glutamate; Cytidine; Deoxyadenosine; Deoxycytidine; Ethanolamine; Ethanesulfonate; Fe2+; Folate; Fumarate; D-Galactose; D-Glyceraldehyde; Glycine betaine; Guanosine; Guanine; Hydrogen sulfide; L-Histidine; 4-Hydroxyphenylacetate; Hydroquinone; Hypoxanthine; L-Isoleucine; L-Lactate; D-Mannose; L-Methionine; Undecaprenyl diphosphate; Nitrite; UMP; Undecaprenyl diphosphate galactose-rhamnose-mannose-abequose-acetyl; Putrescine; Urate; L-Tryptophan; L-Tyrosine; L-Valine; Salicin; Thiamin; Undecaprenyl phosphate; Uracil; Xanthine; Xanthosine.
Boundary reactions, cytosol, leaves the system: 2-Octaprenyl-6-hydroxyphenol.